One subsystem of AGORA2 Streptococcus mutans SF1, a genome-scale metabolic model of Streptococcus mutans SF1, version 2.01: 4 reactions and 8 genes.

1. CDP-3,6-dideoxy-D-glucose 2-epimerase
   CDP-3,6-dideoxy-D-glucose <-> CDP-3,6-dideoxy-D-mannose  (cytosol)
   Genes: wecB [WP_002263104.1] or SMU80_RS05025

2. Glucose-1-Phosphate Thymidylyltransferase, EC 2.7.7.24
   dTTP + D-Glucose 1-phosphate + H+ -> dTDP-glucose(2-) + Diphosphate  (cytosol)
   Genes: SMU80_RS05115 or rfbA [WP_002263084.1]

3. DTDPglucose 4, 6-Dehydratase, EC 4.2.1.46
   dTDP-glucose(2-) -> dTDP-4-dehydro-6-deoxy-alpha-D-glucose(2-) + H2O  (cytosol)
   Genes: WP_002273831.1 or SMU80_RS05105

4. ATP:D-ribose-5-phosphate 1-phosphotransferase
   ATP + alpha-D-Ribose 5-phosphate <-> ADP + H+ + D-Ribose 1,5-bisphosphate  (cytosol)
   Genes: SMU80_RS04545 or WP_002262254.1

Genes: wecB, SMU80_RS05025, SMU80_RS05115, rfbA, SMU80_RS04545, WP_002262254.1, WP_002273831.1, SMU80_RS05105

Subsystem: Nucleotide sugar metabolism